Ubiquinone and other terpenoid-quinone biosynthesis in Klebsiella pneumoniae subsp pneumoniae WGLW5
Subsystem of AGORA2 Klebsiella pneumoniae subsp pneumoniae WGLW5, a genome-scale metabolic model of Klebsiella pneumoniae subsp pneumoniae WGLW5, version 2.01. It holds 22 reactions and 21 genes.
Reactions are grouped by the subsystem they have in other AGORA2 strains.

1. oxidoreductase, EC 1.14.13.-
   2-Octaprenyl-3-methyl-6-methoxy-1,4-benzoquinone + NADPH + O2 -> H2O + NADP+ + 2-Octaprenyl-3-methyl-5-hydroxy-6-methoxy-1,4-benzoquinone  (cytoplasm)
   Genes: WP_004179039.1 or HMPREF1308_RS22715

2. 3-demethylubiquinone-9 3-o-methyltransferase, EC 2.1.1.64
   S-Adenosyl-L-methionine + 2-Octaprenyl-3-methyl-5-hydroxy-6-methoxy-1,4-benzoquinone <-> S-Adenosyl-L-homocysteine + Ubiquinone-8  (cytoplasm)
   Genes: HMPREF1308_RS12915

3. Chorismate pyruvate lyase, EC 4.1.3.40
   chorismate -> 4-hydroxybenzoate + Pyruvate  (cytoplasm)
   Genes: WP_002884807.1 or HMPREF1308_RS04705

4. Hydroxybenzoate octaprenyltransferase, EC 2.5.1.39
   4-hydroxybenzoate + all-trans-Octaprenyl diphosphate -> 3-Octaprenyl-4-hydroxybenzoate + Diphosphate  (cytoplasm)
   Genes: HMPREF1308_RS04700

5. Octaprenyl-hydroxybenzoate decarboxylase, EC 4.1.1.-
   3-Octaprenyl-4-hydroxybenzoate + H+ -> 2-Octaprenylphenol + CO2  (cytoplasm)
   Genes: HMPREF1308_RS05115 or HMPREF1308_RS10670 or HMPREF1308_RS12620

6. R04987, EC 1.14.13.-
   2-Octaprenylphenol + H+ + NADPH + O2 -> 2-Octaprenyl-6-hydroxyphenol + H2O + NADP+  (cytoplasm)
   Genes: HMPREF1308_RS05145

7. 2-octaprenyl-6-hydroxyphenol methylase, EC 2.1.1.222, 2.1.1.64
   2-Octaprenyl-6-hydroxyphenol + S-Adenosyl-L-methionine -> 2-Octaprenyl-6-methoxyphenol + S-Adenosyl-L-homocysteine + H+  (cytoplasm)
   Genes: HMPREF1308_RS12915

8. 2-octaprenyl-6-methoxyphenol hydroxylase, EC 1.14.13.-
   2-Octaprenyl-6-methoxyphenol + O2 -> 2-Octaprenyl-6-methoxy-1,4-benzoquinone + H2O  (cytoplasm)
   Genes: HMPREF1308_RS09525

9. 2-octaprenyl-6-methoxyphenol hydroxylase (anaerobic), EC 1.14.13.-
   2-Octaprenyl-6-methoxyphenol + 2 ATP + 3 H2O + NAD+ -> 2-Octaprenyl-6-methoxy-1,4-benzoquinol + 2 ADP + 3 H+ + NADH + 2 phosphate  (cytoplasm)

10. 2-Octaprenyl-6-methoxy-benzoquinol methylase, EC 2.1.1.201
   2-Octaprenyl-6-methoxy-1,4-benzoquinol + S-Adenosyl-L-methionine -> 2-Octaprenyl-3-methyl-6-methoxy- 1,4-benzoquinol + S-Adenosyl-L-homocysteine + H+  (cytoplasm)

11. 2-Octaprenyl-3-methyl-6-methoxy-1,4-benzoquinol hydroxylase (anaerobic), EC 1.14.13.-
   2-Octaprenyl-3-methyl-6-methoxy- 1,4-benzoquinol + 2 ATP + 3 H2O + NAD+ -> 2-Octaprenyl-3-methyl-5-hydroxy-6-methoxy-1,4-benzoquinol + 2 ADP + 3 H+ + NADH + 2 phosphate  (cytoplasm)

12. 3-Dimethylubiquinonol 3-methyltransferase, EC 2.1.1.64
   2-Octaprenyl-3-methyl-5-hydroxy-6-methoxy-1,4-benzoquinol + S-Adenosyl-L-methionine -> S-Adenosyl-L-homocysteine + H+ + Ubiquinol-8  (cytoplasm)

13. 2-Octaprenylphenol hydroxylase (anaerobic)
   2-Octaprenylphenol + 2 ATP + 3 H2O + NAD+ -> 2-Octaprenyl-6-hydroxyphenol + 2 ADP + 3 H+ + NADH + 2 phosphate  (cytoplasm)

14. isochorismate synthase, EC 5.4.99.6
   chorismate <-> Isochorismate  (cytoplasm)
   Genes: HMPREF1308_RS12805 or HMPREF1308_RS23105 or HMPREF1308_RS12805 or HMPREF1308_RS12805

15. 2-succinyl-5-enolpyruvyl-6-hydroxy-3-cyclohexene-1-carboxylic-acid synthase, EC 2.2.1.9
   2-Oxoglutarate + H+ + Isochorismate -> 2-Succinyl-5-enolpyruvyl-6-hydroxy-3-cyclohexene-1-carboxylate + CO2  (cytoplasm)
   Genes: WP_004184984.1 or HMPREF1308_RS12810

16. 2-succinyl-6-hydroxy-2,4-cyclohexadiene-1-carboxylate synthase, EC 4.2.99.20
   2-Succinyl-5-enolpyruvyl-6-hydroxy-3-cyclohexene-1-carboxylate -> 2-Succinyl-6-hydroxy-2,4-cyclohexadiene-1-carboxylate + Pyruvate  (cytoplasm)
   Genes: WP_004184982.1 or HMPREF1308_RS12815

17. O-succinylbenzoate-CoA synthase, EC 4.2.1.-
   2-Succinyl-6-hydroxy-2,4-cyclohexadiene-1-carboxylate -> H2O + o-Succinylbenzoate  (cytoplasm)
   Genes: WP_004184978.1 or HMPREF1308_RS12825

18. o-succinylbenzoate-CoA ligase, EC 6.2.1.26
   ATP + CoA + o-Succinylbenzoate -> AMP + Diphosphate + O-Succinylbenzoyl-CoA  (cytoplasm)
   Genes: HMPREF1308_RS12830

19. 1,4-dihydroxy-2-naphthoyl-CoA synthase
   H+ + O-Succinylbenzoyl-CoA -> 1,4-Dihydroxy-2-naphthoyl-CoA + H2O  (cytoplasm)
   Genes: HMPREF1308_RS12820

20. naphthoate synthase, EC 4.1.3.36
   O-Succinylbenzoyl-CoA -> CoA + 1,4-Dihydroxy-2-naphthoate  (cytoplasm)
   Genes: HMPREF1308_RS12820

21. 1,4-dihydroxy-2-naphthoate octaprenyltransferase, EC 2.5.1.74
   1,4-Dihydroxy-2-naphthoate + H+ + all-trans-Octaprenyl diphosphate -> 2-Demethylmenaquinol 8 + CO2 + Diphosphate  (cytoplasm)

22. S-adenosylmethione:2-demthylmenaquinole methyltransferase (menaquinone 8), EC 2.1.1.163
   2-Demethylmenaquinol 8 + S-Adenosyl-L-methionine -> S-Adenosyl-L-homocysteine + H+ + Menaquinol 8  (cytoplasm)

Genes: WP_004179039.1, HMPREF1308_RS22715, HMPREF1308_RS09525, WP_002884807.1, HMPREF1308_RS04705, HMPREF1308_RS12820, HMPREF1308_RS12915, HMPREF1308_RS04700, HMPREF1308_RS12805, HMPREF1308_RS23105, HMPREF1308_RS05145, HMPREF1308_RS05115, HMPREF1308_RS10670, HMPREF1308_RS12620, WP_004184984.1, HMPREF1308_RS12810, WP_004184982.1, HMPREF1308_RS12815, HMPREF1308_RS12830, WP_004184978.1, HMPREF1308_RS12825